Glutamate metabolism in Salmonella enterica subsp enterica serovar Enteritidis str 543463 42 20
Subsystem of AGORA2 Salmonella enterica subsp enterica serovar Enteritidis str 543463 42 20, a genome-scale metabolic model of Salmonella enterica subsp enterica serovar Enteritidis str 543463 42 20, version 2.01. It holds 9 reactions and 13 genes.

1. glutamate racemase, EC 5.1.1.3
   D-Glutamate <=> L-glutamate  (cytosol)
   Genes: 984233.3.1968.peg

2. L-Alanine Transaminase, EC 2.6.1.2
   2-Oxoglutarate + L-alanine <=> L-glutamate + Pyruvate  (cytosol)
   Genes: 984233.3.3876.peg

3. Glutamine Synthetase, EC 6.3.1.2
   ATP + L-glutamate + Ammonium => ADP + L-glutamine + proton + hydrogenphosphate  (cytosol)
   Genes: 984233.3.403_18.peg

4. glutaminase, EC 1.4.1.13, 1.4.7.1, 3.5.1.2, 3.5.1.38, 4.3.3.6, 6.3.4.2, 6.3.5.2, 6.3.5.4, 6.3.5.5
   L-glutamine + Water => L-glutamate + Ammonium  (cytosol)
   Genes: 984233.3.1500.peg

5. L-Glutamate:NADP+ oxidoreductase (transaminating), EC 1.4.1.13
   2 L-glutamate + Nicotinamide adenine dinucleotide phosphate <=> 2-Oxoglutarate + L-glutamine + proton + Nicotinamide adenine dinucleotide phosphate - reduced  (cytosol)
   Genes: SEEE4220_RS44790 and (SEEE4220_RS43065 or SEEE4220_RS44785 or SEEE4220_RS33580)

6. 4-aminobutyrate transaminase, EC 2.6.1.19
   4-Aminobutanoate + 2-Oxoglutarate => L-glutamate + Succinic semialdehyde  (cytosol)
   Genes: SEEE4220_RS40450

7. glutamate synthase (NADH2), EC 1.4.1.13
   2-Oxoglutarate + L-glutamine + proton + Nicotinamide adenine dinucleotide - reduced => 2 L-glutamate + Nicotinamide adenine dinucleotide  (cytosol)
   Genes: 984233.3.1765_2.peg or 984233.3.4217_2.peg or 984233.3.4218_1.peg

8. 1-pyrroline-5-carboxylate dehydrogenase, EC 1.5.1.12
   1-Pyrroline-5-carboxylate + 2 Water + Nicotinamide adenine dinucleotide => L-glutamate + proton + Nicotinamide adenine dinucleotide - reduced  (cytosol)
   Genes: SEEE4220_RS35250

9. 1-pyrroline-5-carboxylate dehydrogenase, EC 1.5.1.12
   L-Glutamate 5-semialdehyde + Water + Nicotinamide adenine dinucleotide => L-glutamate + 2 proton + Nicotinamide adenine dinucleotide - reduced  (cytosol)
   Genes: SEEE4220_RS35250